One subsystem of GCF_000203855.3_ASM20385v3_genomic (zimmmermann-kogadeeva-group/GEMsembler), a genome-scale metabolic model of an organism or community that the file does not name: 3 reactions and 1 gene.

- 2 Acetyl-CoA <=> CoA + Acetoacetyl-CoA in the cytosol. Acetyl-CoA:acetyl-CoA C-acetyltransferase (EC 2.3.1.16, 2.3.1.9), no gene assigned.
- H2O + Acetyl-CoA + Acetoacetyl-CoA => H+ + CoA + HMG-CoA in the cytosol. acetyl-CoA:acetoacetyl-CoA C-acetyltransferase (thioester-hydrolysing, carboxymethyl-forming) (EC 2.3.3.10, 4.1.3.5), encoded by NC_004567.2_1866872_1865721.
- Acetyl-CoA + Butyryl-CoA <=> CoA + 3-Oxohexanoyl-CoA in the cytosol. butanoyl-CoA:acetyl-CoA C-butanoyltransferase (EC 2.3.1.16, 2.3.1.9), no gene assigned.

Subsystem: ketogenesis